One subsystem of Lactobacillus brevis ATCC 14869 = DSM 20054 (Tjmoutinho/Lactobacillus), a genome-scale metabolic model of Levilactobacillus brevis ATCC 14869 = DSM 20054: 7 reactions and 9 genes.
The model file names no subsystems; reactions are grouped by the subsystem or pathway that their identifiers have in BiGG, VMH, KEGG or MetaCyc, so a group may be only a fragment of its pathway.

1. dTTP:alpha-D-glucose-1-phosphate thymidylyltransferase, EC 2.7.7.24
   Glucose-1-phosphate + TTP <=> PPi + dTDPglucose  (cytosol)
   Genes: 649758_._4_._peg_._770

2. dTDPglucose 4,6-hydro-lyase, EC 4.2.1.46
   dTDPglucose => H2O + dTDP-4-oxo-6-deoxy-D-glucose  (cytosol)
   Genes: 649758_._4_._peg_._765 or 649758_._4_._peg_._768

3. dTDP-4-dehydro-6-deoxy-D-glucose 3,5-epimerase, EC 5.1.3.13
   dTDP-4-oxo-6-deoxy-D-glucose <=> dTDP-4-oxo-L-rhamnose  (cytosol)
   Genes: 649758_._4_._peg_._769

4. dTDP-6-deoxy-L-mannose:NADP+ 4-oxidoreductase, EC 1.1.1.133
   NADP + dTDP-rhamnose <=> NADPH + H+ + dTDP-4-oxo-L-rhamnose  (cytosol)
   Genes: 649758_._4_._peg_._767 or 649758_._4_._peg_._767

5. 1D-myo-Inositol 3-phosphate phosphohydrolase, EC 3.1.3.25
   H2O + Inositol 3-phosphate => Phosphate + L-Inositol  (cytosol)
   Genes: 649758_._4_._peg_._218

6. ATP:streptomycin 6-phosphotransferase, EC 2.7.1.72
   ATP + Streptomycin <=> ADP + Streptomycin 6-phosphate  (cytosol)
   Genes: 649758_._4_._peg_._837 or 649758_._4_._peg_._97

7. ATP:D-glucose 6-phosphotransferase, EC 2.7.1.1, 2.7.1.2
   ATP + D-Glucose <=> ADP + H+ + D-glucose-6-phosphate  (cytosol)
   Genes: 649758_._4_._peg_._620

Genes: 649758_._4_._peg_._769, 649758_._4_._peg_._765, 649758_._4_._peg_._768, 649758_._4_._peg_._770, 649758_._4_._peg_._218, 649758_._4_._peg_._837, 649758_._4_._peg_._97, 649758_._4_._peg_._620, 649758_._4_._peg_._767

Subsystem: Streptomycin biosynthesis